Primary bile acid biosynthesis in Gardnerella vaginalis
Subsystem of 2702.299 (emmamglass/Gardnerella_Pangenome), a genome-scale metabolic model of Gardnerella vaginalis. It holds 4 reactions and 4 genes.
The model file names no subsystems; reactions are grouped by the subsystem or pathway that their identifiers have in BiGG, VMH, KEGG or MetaCyc, so a group may be only a fragment of its pathway.
The model names genes by KEGG entries, such as btp:D805_0402. These are probably homologs, not this organism's own genes.

- Glycochenodeoxycholate + H2O ⇌ Chenodiol + Glycine in the cytosol. Glycochenodeoxycholate amidohydrolase (EC 3.5.1.24), encoded by btp:D805_0402 or cbf:CLI_2250 or lsj:LSJ_0788 or cbb:CLD_2374.
- Glycocholate + H2O ⇌ Cholate + Glycine in the cytosol. Glycocholate amidohydrolase (EC 3.5.1.24), encoded by btp:D805_0402 or cbf:CLI_2250 or lsj:LSJ_0788 or cbb:CLD_2374.
- Taurocholate + H2O ⇌ Taurine + Cholate in the cytosol. Taurocholate amidohydrolase (EC 3.5.1.24), encoded by btp:D805_0402 or cbf:CLI_2250 or lsj:LSJ_0788 or cbb:CLD_2374.
- Taurochenodeoxycholate + H2O ⇌ Taurine + Chenodiol in the cytosol. chenodeoxycholoyltaurine amidohydrolase (EC 3.5.1.24, 3.5.1.74), encoded by btp:D805_0402 or cbf:CLI_2250 or lsj:LSJ_0788 or cbb:CLD_2374.

Genes: btp:D805_0402, cbf:CLI_2250, lsj:LSJ_0788, cbb:CLD_2374